Lactobacillus paracasei strain 525_LPAR (Tjmoutinho/Lactobacillus): Peptidoglycan biosynthesis
Organism: Lacticaseibacillus paracasei
7 reactions and 5 genes.
The model file names no subsystems; reactions are grouped by the subsystem or pathway that their identifiers have in BiGG, VMH, KEGG or MetaCyc, so a group may be only a fragment of its pathway.

- ATP + L-Lysine + UDP-N-acetylmuramoyl-L-alanyl-D-glutamate <=> ADP + Phosphate + H+ + UDP-N-acetylmuramoyl-L-alanyl-D-glutamyl-L-lysine in the cytosol. UDP-N-acetylmuramoyl-L-alanyl-D-glutamate:L-lysine gamma-ligase (ADP-forming) (EC 6.3.2.7), encoded by 1597_._26_._peg_._679.
- H2O + Bactoprenyl diphosphate => Phosphate + 2 H+ + Undecaprenylphosphate in the cytosol. Undecaprenyl-diphosphate phosphohydrolase (EC 3.6.1.27), encoded by 1597_._26_._peg_._2976.
- Undecaprenylphosphate + UDPMurAc(oyl-L-Ala-D-gamma-Glu-L-Lys-D-Ala-D-Ala) <=> UMP + MurAc(oyl-L-Ala-D-gamma-Glu-L-Lys-D-Ala-D-Ala)-diphospho- undecaprenol in the cytosol. UDPMurAc(oyl-L-Ala-D-gamma-Glu-L-Lys-D-Ala-D-Ala):undecaprenyl-phosphate phospho-N-acetylmuramoyl-pentapeptide-transferase (EC 2.7.8.13), encoded by 1597_._26_._peg_._3169.
- Undecaprenylphosphate + UDP-N-acetylmuramoyl-L-alanyl-D-glutamyl-6-carboxy-L-lysyl-D-alanyl- D-alanine <=> UMP + Undecaprenyl-diphospho-N-acetylmuramoyl-L-alanyl-D-glutamyl-meso-2-6-diaminopimeloyl-D-alanyl-D-alanine in the cytosol. UDP-N-acetylmuramoyl-L-alanyl-gamma-D-glutamyl-meso-2,6-diaminopimeloyl-D-alanyl-D-alanine:undecaprenyl-phosphate phospho-N-acetylmuramoyl-pentapeptide-transferase (EC 2.7.8.13), encoded by 1597_._26_._peg_._3169.
- UDP-N-acetylglucosamine + Undecaprenyl-diphospho-N-acetylmuramoyl-L-alanyl-D-glutamyl-meso-2-6-diaminopimeloyl-D-alanyl-D-alanine <=> UDP + Undecaprenyl-diphospho-N-acetylmuramoyl--N-acetylglucosamine-L-ala-D-glu-meso-2-6-diaminopimeloyl-D-ala-D-ala in the cytosol. UDP-N-acetyl-D-glucosamine:undecaprenyl-diphospho-N-acetylmuramoyl-L-alanyl-gamma-D-glutamyl-meso-2,6-diaminopimeloyl-D-alanyl-D-alanine 4-beta-N-acetylglucosaminlytransferase (EC 2.4.1.227), encoded by 1597_._26_._peg_._3167.
- UDP-N-acetylglucosamine + MurAc(oyl-L-Ala-D-gamma-Glu-L-Lys-D-Ala-D-Ala)-diphospho- undecaprenol <=> UDP + Undecaprenyl-diphospho-N-acetylmuramoyl-(N-acetylglucosamine)-L-alanyl-gamma-D-glutamyl-L-lysyl-D-alanyl-D-alanine in the cytosol. UDP-N-acetyl-D-glucosamine:N-acetyl-alpha-D-muramyl(oyl-L-Ala-gamma-D-Glu-L-Lys-D-Ala-D-Ala)-diphosphoundecaprenol 4-beta-N-acetylglucosaminlytransferase (EC 2.4.1.227), encoded by 1597_._26_._peg_._3167.
- ATP + NH3 + Undecaprenyl-diphospho-N-acetylmuramoyl-(N-acetylglucosamine)-L-alanyl-gamma-D-glutamyl-L-lysyl-D-alanyl-D-alanine => ADP + Phosphate + H+ + Undecaprenyl-diphospho-N-acetylmuramoyl-(N-acetylglucosamine)-L-alanyl-D-isoglutaminyl-L-lysyl-D-alanyl-D-alanine in the cytosol. Undecaprenyl-diphospho-N-acetylmuramoyl-(N-acetylglucosamine)-L-alanyl-gamma-D-glutamyl-L-lysyl-D-alanyl-D-alanine:ammonia ligase (ADP-forming) (EC 6.3.5.-), encoded by 1597_._26_._peg_._2838.